One subsystem of AGORA2 Lactobacillus acidophilus NCFM, a genome-scale metabolic model of Lactobacillus acidophilus NCFM, version 2.01: 13 reactions and 16 genes.
Reactions are grouped by the subsystem they have in other AGORA2 strains.

1. Carbamoyl-Phosphate Synthase (Glutamine-Hydrolysing), EC 6.3.5.5
   2 ATP + L-glutamine + H2O + Bicarbonate → 2 ADP + Carbamoyl phosphate + L-glutamate + 2 H+ + phosphate  (cytoplasm)
   Genes: (272621.20.peg.1108 and 272621.20.peg.1109) or (272621.20.peg.1324 and 272621.20.peg.1325)
   Rhea 18636; KEGG R00575; MetaNetX MNXR96485

2. aspartate carbamoyltransferase, EC 2.1.3.2
   L-aspartate + Carbamoyl phosphate → N-Carbamoyl-L-aspartate + H+ + phosphate  (cytoplasm)
   Genes: 272621.20.peg.1327
   Rhea 20016; KEGG R01397; MetaNetX MNXR96080

3. Dihydroorotase, EC 3.5.2.3
   (S)-dihydroorotate + H2O ⇌ N-Carbamoyl-L-aspartate + H+  (cytoplasm)
   Genes: 272621.20.peg.1326
   Rhea 24299; KEGG R01993; MetaNetX MNXR97428

4. CTP Synthase (Glutamine), EC 6.3.4.2
   ATP + L-glutamine + H2O + UTP → ADP + CTP + L-glutamate + 2 H+ + phosphate  (cytoplasm)
   Genes: 272621.20.peg.224
   Rhea 26429; KEGG R00573; MetaNetX MNXR96945

5. dihydoorotic acid dehydrogenase (quinone8), EC 1.3.5.2
   (S)-dihydroorotate + Ubiquinone-8 → Orotate + Ubiquinol-8  (cytoplasm)
   Genes: 272621.20.peg.1329
   MetaNetX MNXR68704

6. Orotidine-5-phosphate pyrophosphate phosphoribosyltransferase, EC 2.4.2.10
   Orotate + 5-Phospho-alpha-D-ribose 1-diphosphate → Orotidine 5-phosphate + Diphosphate  (cytoplasm)
   Genes: 272621.20.peg.1331
   MetaNetX MNXR69599

7. Orotidine-5-Phosphate Decarboxylase, EC 4.1.1.23
   H+ + Orotidine 5-phosphate → CO2 + UMP  (cytoplasm)
   Genes: 272621.20.peg.1330
   Rhea 11599; KEGG R00965; MetaNetX MNXR102190

8. dihydroorotic acid (menaquinone-8), EC 1.3.5.2
   (S)-dihydroorotate + Menaquinone 8 → Menaquinol 8 + Orotate  (cytoplasm)
   Genes: 272621.20.peg.1329
   MetaNetX MNXR26702

9. (S)-Dihydroorotateoxygen oxidoreductase, EC 1.3.3.1
   (S)-dihydroorotate + O2 → Hydrogen peroxide + Orotate  (cytoplasm)
   Genes: 272621.20.peg.1329
   MetaNetX MNXR1569

10. Uridine Kinase (ATP:Uridine), EC 2.7.1.213, 2.7.1.48
   ATP + Uridine → ADP + H+ + UMP  (cytoplasm)
   Genes: 272621.20.peg.561
   KEGG R00964; MetaNetX MNXR105162

11. uridine kinase (GTP:Uridine), EC 2.7.1.48
   GTP + Uridine → GDP + H+ + UMP  (cytoplasm)
   Genes: 272621.20.peg.561
   KEGG R00968; MetaNetX MNXR105163

12. uridine kinase (ITP:Uridine), EC 2.7.1.48
   ITP(3-) + Uridine → H+ + IDP(3-) + UMP  (cytoplasm)
   Genes: 272621.20.peg.561
   KEGG R00970; MetaNetX MNXR105164

13. yUMP synthetase, EC 4.2.1.70
   alpha-D-Ribose 5-phosphate + uracil ⇌ H2O + Pseudouridine 5-phosphate  (cytoplasm)
   Genes: (272621.20.peg.312 and 272621.20.peg.1208) or (272621.20.peg.766 and 272621.20.peg.1110 and 272621.20.peg.929)
   MetaNetX MNXR70083

Subsystem: Pyrimidine synthesis